EMBL GEMs Selenomonas ruminantium WCT3: Threonine and Lysine Metabolism
Organism: Selenomonas ruminantium WCT3
11 reactions and 10 genes.
The model file names no subsystems; reactions are grouped by the subsystem or pathway that their identifiers have in BiGG, VMH, KEGG or MetaCyc, so a group may be only a fragment of its pathway.

1. Aspartate kinase (ASPK), EC 2.7.2.4
   L-Aspartate + ATP ⇌ 4-Phospho-L-aspartate + ADP  (cytosol)
   Genes: WP_033171080.1

2. Aspartate-semialdehyde dehydrogenase (ASAD), EC 1.2.1.11
   L-Aspartate 4-semialdehyde + Nicotinamide adenine dinucleotide phosphate + Phosphate ⇌ 4-Phospho-L-aspartate + H+ + Nicotinamide adenine dinucleotide phosphate - reduced  (cytosol)
   Genes: WP_074514953.1

3. L-allo-threonine dehydrogenase (ATHRDHr), EC 1.1.1.381
   L-Allo-threonine + Nicotinamide adenine dinucleotide phosphate ⇌ L-2-Amino-3-oxobutanoate + H+ + Nicotinamide adenine dinucleotide phosphate - reduced  (cytosol)

4. Diaminopimelate epimerase (DAPE), EC 5.1.1.7
   LL-2,6-Diaminoheptanedioate ⇌ Meso-2,6-Diaminoheptanedioate  (cytosol)
   Genes: WP_074515476.1

5. Diaminopimelate decarboxylase (DAPDC), EC 4.1.1.20
   Meso-2,6-Diaminoheptanedioate + H+ → CO2 + L-Lysine  (cytosol)
   Genes: WP_074515721.1

6. Lysine decarboxylase (LYSDC), EC 4.1.1.18
   H+ + L-Lysine → 1,5-Diaminopentane + CO2  (cytosol)
   Genes: WP_074513794.1

7. Homoserine dehydrogenase (NADPH) (HSDy), EC 1.1.1.3
   L-Homoserine + Nicotinamide adenine dinucleotide phosphate ⇌ L-Aspartate 4-semialdehyde + H+ + Nicotinamide adenine dinucleotide phosphate - reduced  (cytosol)
   Genes: WP_074515001.1

8. Dihydrodipicolinate synthase (DHDPS)
   L-Aspartate 4-semialdehyde + Pyruvate → 2,3-Dihydrodipicolinate + H+ + 2 H2O  (cytosol)
   Genes: WP_074514002.1

9. Dihydrodipicolinate reductase (NADPH) (DHDPRy), EC 1.3.1.26
   2,3-Dihydrodipicolinate + H+ + Nicotinamide adenine dinucleotide phosphate - reduced → Nicotinamide adenine dinucleotide phosphate + 2,3,4,5-Tetrahydrodipicolinate  (cytosol)
   Genes: WP_033169378.1

10. Homoserine kinase (HSK), EC 2.7.1.39
   ATP + L-Homoserine → ADP + H+ + O-Phospho-L-homoserine  (cytosol)
   Genes: WP_074515000.1

11. Threonine synthase (THRS), EC 4.2.3.1
   H2O + O-Phospho-L-homoserine → Phosphate + L-Threonine  (cytosol)
   Genes: WP_074514959.1